pyridoxal 5'-phosphate salvage II (plants) in Stanieria cyanosphaera
Subsystem of Stanieria-Cyanosphaera (paromita98/RECONSTRUCTION-OF-GENOME-SCALE-METABOLIC-MODEL), a genome-scale metabolic model of Stanieria cyanosphaera. It holds 9 reactions and 1 gene.

- NADP + Pyridoxol ⇌ H+ + NADPH + Pyridoxal in the cytosol. Pyridoxine:NADP+ 4-oxidoreductase (EC 1.1.1.65), no gene assigned.
- ATP + Pyridoxal → H+ + ADP + Pyridoxal phosphate in the cytosol. ATP:pyridoxal 5'-phosphotransferase (EC 2.7.1.35), no gene assigned.
- NAD + Pyridoxine phosphate ⇌ H+ + NADH + Pyridoxal phosphate in the cytosol. pyridoxine 5'-phosphate oxidase (anaerboic (EC 1.4.3.5), encoded by NC_019748_1_901954_901328.
- H2O + O2 + PM → H2O2 + NH3 + Pyridoxal in the cytosol. Pyridoxamine:oxygen oxidoreductase (deaminating) (EC 1.4.3.5), encoded by NC_019748_1_901954_901328.
- O2 + Pyridoxol → H2O2 + Pyridoxal in the cytosol. Pyridoxine:oxygen oxidoreductase (deaminating) (EC 1.4.3.5), encoded by NC_019748_1_901954_901328.
- ATP + Pyridoxol → H+ + ADP + Pyridoxine phosphate in the cytosol. ATP:pyridoxine 5'-phosphotransferase (EC 2.7.1.35), no gene assigned.
- O2 + Pyridoxine phosphate → H2O2 + Pyridoxal phosphate in the cytosol. Pyridoxine 5-phosphate:oxygen oxidoreductase (deaminating) (EC 1.4.3.5), encoded by NC_019748_1_901954_901328.
- ATP + PM → H+ + ADP + Pyridoxamine phosphate in the cytosol. ATP:pyridoxal 5'-phosphotransferase (EC 2.7.1.35), no gene assigned.
- H2O + O2 + Pyridoxamine phosphate → H2O2 + NH3 + Pyridoxal phosphate in the cytosol. Pyridoxamine-5'-phosphate:oxygen oxidoreductase (deaminating) (EC 1.4.3.5), encoded by NC_019748_1_901954_901328.